One subsystem of 1017.4 (emmamglass/Bacterial_Pathogens_GENRE_Database), a genome-scale metabolic model of Capnocytophaga gingivalis: 4 reactions and 5 genes.
The model file names no subsystems; reactions are grouped by the subsystem or pathway that their identifiers have in BiGG, VMH, KEGG or MetaCyc, so a group may be only a fragment of its pathway.
Identifiers like cgh:CGC50_09845 are KEGG genes, often of other species, which seem to stand in for this genome's matching genes.

1. Glutamate Racemase, EC 5.1.1.3
   L-Glutamate ⇌ D-Glutamate  (cytosol)
   Genes: cgh:CGC50_09845

2. UDP-N-acetylmuramoyl-L-alanine:D-glutamate ligase(ADP-forming), EC 6.3.2.9
   UDP-N-acetylmuramoyl-L-alanine + ATP + D-Glutamate → UDP-N-acetylmuramoyl-L-alanyl-D-glutamate + ADP + Phosphate + H+  (cytosol)
   Genes: cgh:CGC50_05605

3. D-Glutamine amidohydrolase, EC 3.5.1.2, 3.5.1.35, 3.5.1.38
   D-Glutamine + H2O → NH3 + D-Glutamate  (cytosol)
   Genes: cgh:CGC50_09640

4. UDP-N-acetylmuramate:L-alanine ligase (ADP-forming), EC 6.3.2.8
   UDP-MurNAc + ATP + L-Alanine → UDP-N-acetylmuramoyl-L-alanine + ADP + Phosphate + H+  (cytosol)
   Genes: cgh:CGC50_08985 or dae:Dtox_1056

Subsystem: D-Glutamine and D-glutamate metabolism